KBase model GCF_000143845.1: Alternate Carbon Metabolism
Organism: Olsenella uli DSM 7084
3 reactions and 3 genes.
The model file names no subsystems; reactions are grouped by the subsystem or pathway that their identifiers have in BiGG, VMH, KEGG or MetaCyc, so a group may be only a fragment of its pathway.

1. Arbutin 6-phosphate glucohydrolase, EC 3.2.1.86
   H2O + Arbutin-6P <=> D-glucose-6-phosphate + Quinol  (cytosol)
   Genes: OLSU_RS03375

2. Amylomaltase (maltohexaose), EC 2.4.1.25
   Maltose + Maltohexaose <=> D-Glucose + Maltoheptaose  (cytosol)
   Genes: malQ [OLSU_RS07405] and OLSU_RS08530

3. UDP-N-acetyl-D-glucosamine pyrophosphohydrolase (periplasm), EC 3.6.1.45
   2 H+ + UMP + N-Acetyl-D-glucosamine1-phosphate => H2O + UDP-N-acetylglucosamine  (cytosol)